# Microbial metabolism in diverse environments - Fructilactobacillus fructivorans
KEGG pathway lfv01120
Organism: Fructilactobacillus fructivorans (Prokaryotes > Bacteria > Bacilli > Fructilactobacillus)
Genes are placed on KEGG's reference pathway by orthology. The organism may not use every step.
Class: Pathway map

Pentose phosphate pathway, oxidative phase, glucose-6P => ribulose-5P (module M00006, complete in this genome):
Step 1: beta-D-Glucose 6-phosphate <=> D-Glucono-1,5-lactone 6-phosphate. beta-D-Glucose 6-phosphate + NADP+ <=> D-Glucono-1,5-lactone 6-phosphate + NADPH + H+ (R02736, EC 1.1.1.363, 1.1.1.49). Catalysed by glucose-6-phosphate 1-dehydrogenase: LF543_06440. Alternatively: beta-D-Glucose 6-phosphate + NAD+ <=> D-Glucono-1,5-lactone 6-phosphate + NADH + H+ (R10907, EC 1.1.1.363). Catalysed by glucose-6-phosphate 1-dehydrogenase: LF543_06440.
Step 2: D-Glucono-1,5-lactone 6-phosphate <=> 6-Phospho-D-gluconate. D-Glucono-1,5-lactone 6-phosphate + H2O <=> 6-Phospho-D-gluconate (R02035, EC 3.1.1.31). Catalysed by 6-phosphogluconolactonase: LF543_05035, LF543_05195.
Step 3: 6-Phospho-D-gluconate <=> D-Ribulose 5-phosphate. 6-Phospho-D-gluconate + NADP+ <=> D-Ribulose 5-phosphate + CO2 + NADPH + H+ (R01528, EC 1.1.1.44). Catalysed by 6-phosphogluconate dehydrogenase: gndA (LF543_06445). Alternatively: 6-Phospho-D-gluconate + NAD+ <=> D-Ribulose 5-phosphate + CO2 + NADH + H+ (R10221, EC 1.1.1.343). Catalysed by 6-phosphogluconate dehydrogenase: gndA.

Phosphate acetyltransferase-acetate kinase pathway, acetyl-CoA => acetate (module M00579, complete in this genome):
Step 1: Acetyl-CoA <=> Acetyl phosphate. Acetyl-CoA + Orthophosphate <=> CoA + Acetyl phosphate (R00230, EC 2.3.1.8). Catalysed by phosphate acetyltransferase: pta (LF543_05105).
Step 2: Acetyl phosphate <=> Acetate. ATP + Acetate <=> ADP + Acetyl phosphate (R00315, EC 2.7.2.1). Catalysed by acetate kinase: LF543_04505.

Pentose phosphate pathway (Pentose phosphate cycle) (module M00004, partly present):
Step 1: beta-D-Glucose 6-phosphate <=> D-Glucono-1,5-lactone 6-phosphate. Reaction R02736 (LF543_06440), as in step 1 of module M00006. Alternatively: Reaction R10907 (LF543_06440), as in step 1 of module M00006.
Step 2: D-Glucono-1,5-lactone 6-phosphate <=> 6-Phospho-D-gluconate. Reaction R02035 (LF543_05035, LF543_05195), as in step 2 of module M00006.
Step 3: 6-Phospho-D-gluconate <=> D-Ribulose 5-phosphate. Reaction R01528 (gndA), as in step 3 of module M00006. Alternatively: Reaction R10221 (gndA), as in step 3 of module M00006.
Step 4: D-Ribulose 5-phosphate <=> D-Xylulose 5-phosphate (R01529, EC 5.1.3.1). Catalysed by ribulose-phosphate 3-epimerase: LF543_03115.
Step 5: From the product of step 3: D-Ribulose 5-phosphate <=> D-Ribose 5-phosphate. D-Ribose 5-phosphate <=> D-Ribulose 5-phosphate (R01056, EC 5.3.1.6). Catalysed by ribose 5-phosphate isomerase A: rpiA (LF543_05490).
Step 6: D-Ribose 5-phosphate + D-Xylulose 5-phosphate <=> Sedoheptulose 7-phosphate + D-Glyceraldehyde 3-phosphate. Reaction R01641. No gene is listed for this step.
Step 7: Sedoheptulose 7-phosphate + D-Glyceraldehyde 3-phosphate <=> D-Erythrose 4-phosphate + D-Fructose 6-phosphate. Reaction R08575. No gene is listed for this step.
Step 8: D-Erythrose 4-phosphate + D-Xylulose 5-phosphate <=> D-Fructose 6-phosphate + D-Glyceraldehyde 3-phosphate. Reaction R01067. No gene is listed for this step.
Step 9: D-Fructose 6-phosphate <=> alpha-D-Glucose 6-phosphate. alpha-D-Glucose 6-phosphate <=> D-Fructose 6-phosphate (R13199, EC 5.3.1.9). Catalysed by glucose-6-phosphate isomerase: LF543_04945.
Step 10: alpha-D-Glucose 6-phosphate <=> beta-D-Glucose 6-phosphate (R02739, EC 5.3.1.9). Catalysed by glucose-6-phosphate isomerase: LF543_04945.

Reductive pentose phosphate cycle (Calvin cycle) (module M00165, partly present):
Step 1: CO2 + D-Ribulose 1,5-bisphosphate <=> 3-Phospho-D-glycerate. Reaction R00024. No gene is listed for this step.
Step 2: 3-Phospho-D-glycerate <=> 3-Phospho-D-glyceroyl phosphate. ATP + 3-Phospho-D-glycerate <=> ADP + 3-Phospho-D-glyceroyl phosphate (R01512, EC 2.7.2.3). Catalysed by phosphoglycerate kinase: pgk (LF543_05145).
Step 3: 3-Phospho-D-glyceroyl phosphate <=> D-Glyceraldehyde 3-phosphate. D-Glyceraldehyde 3-phosphate + Orthophosphate + NAD+ <=> 3-Phospho-D-glyceroyl phosphate + NADH + H+ (R01061, EC 1.2.1.12). Catalysed by glyceraldehyde 3-phosphate dehydrogenase (phosphorylating): gap (LF543_05150).
Step 4: D-Glyceraldehyde 3-phosphate <=> Glycerone phosphate (R01015, EC 5.3.1.1). Catalysed by triosephosphate isomerase (TIM): LF543_05140.
Step 5: D-Glyceraldehyde 3-phosphate + Glycerone phosphate <=> D-Fructose 1,6-bisphosphate. D-Fructose 1,6-bisphosphate <=> Glycerone phosphate + D-Glyceraldehyde 3-phosphate (R01068, EC 4.1.2.13). Catalysed by fructose-bisphosphate aldolase, class II: fba (LF543_01330).
Step 6: D-Fructose 1,6-bisphosphate <=> D-Fructose 6-phosphate. Reaction R00762. No gene is listed for this step.
Step 7: D-Fructose 6-phosphate + D-Glyceraldehyde 3-phosphate <=> D-Erythrose 4-phosphate + D-Xylulose 5-phosphate. Reaction R01067. No gene is listed for this step.
Step 8: D-Erythrose 4-phosphate + Glycerone phosphate <=> Sedoheptulose 1,7-bisphosphate. Sedoheptulose 1,7-bisphosphate <=> Glycerone phosphate + D-Erythrose 4-phosphate (R01829, EC 4.1.2.13). Catalysed by fructose-bisphosphate aldolase, class II: fba.
Step 9: From the product of step 7: D-Erythrose 4-phosphate + D-Fructose 6-phosphate <=> Sedoheptulose 7-phosphate + D-Glyceraldehyde 3-phosphate. Reaction R08575. No gene is listed for this step.
Step 10: From the product of step 8: Sedoheptulose 1,7-bisphosphate <=> Sedoheptulose 7-phosphate. Reaction R01845. No gene is listed for this step.
Step 11: Sedoheptulose 7-phosphate + D-Glyceraldehyde 3-phosphate <=> D-Ribose 5-phosphate + D-Xylulose 5-phosphate. Reaction R01641. No gene is listed for this step.
Step 12: D-Ribose 5-phosphate <=> D-Ribulose 5-phosphate. Reaction R01056 (rpiA), as in step 5 of module M00004.
Step 13: From the product of step 11: D-Xylulose 5-phosphate <=> D-Ribulose 5-phosphate. Reaction R01529 (LF543_03115), as in step 4 of module M00004.
Step 14: D-Ribulose 5-phosphate <=> D-Ribulose 1,5-bisphosphate. Reaction R01523. No gene is listed for this step.

Further reactions:
  Acetyl-CoA <=> Malonyl-CoA. ATP + Acetyl-CoA + HCO3- <=> ADP + Orthophosphate + Malonyl-CoA (R00742, EC 6.4.1.2). Catalysed by acetyl-CoA carboxylase, biotin carboxylase subunit: accC (LF543_01195), LF543_01240; acetyl-CoA carboxylase carboxyl transferase subunit alpha: LF543_01205, LF543_01250; acetyl-CoA carboxylase carboxyl transferase subunit beta: LF543_01200, LF543_01245; acetyl-CoA carboxylase biotin carboxyl carrier protein: LF543_01185.
  Fumarate <=> (S)-Malate. (S)-Malate <=> Fumarate + H2O (R01082, EC 4.2.1.2). Catalysed by fumarate hydratase, class II: LF543_01285.
  (S)-3-Hydroxybutanoyl-CoA <=> Acetoacetyl-CoA. (S)-3-Hydroxybutanoyl-CoA + NAD+ <=> Acetoacetyl-CoA + NADH + H+ (R01975, EC 1.1.1.35). Catalysed by 3-hydroxyacyl-CoA dehydrogenase: LF543_05005.
  Acetoacetyl-CoA <=> Acetyl-CoA. 2 Acetyl-CoA <=> CoA + Acetoacetyl-CoA (R00238, EC 2.3.1.9). Catalysed by acetyl-CoA C-acetyltransferase: LF543_06525.
  Acetaldehyde <=> Acetyl-CoA. Acetaldehyde + CoA + NAD+ <=> Acetyl-CoA + NADH + H+ (R00228, EC 1.2.1.10). Catalysed by acetaldehyde dehydrogenase / alcohol dehydrogenase: adhE (LF543_06285).
  5-Oxopentanoate <=> Glutarate. 5-Oxopentanoate + NAD+ + H2O <=> Glutarate + NADH + H+ (R02401, EC 1.2.1.20). Catalysed by succinate-semialdehyde dehydrogenase / glutarate-semialdehyde dehydrogenase: LF543_06610.
  Glycine <=> L-Serine. 5,10-Methylenetetrahydrofolate + Glycine + H2O <=> Tetrahydrofolate + L-Serine (R00945, EC 2.1.2.1). Catalysed by glycine hydroxymethyltransferase: LF543_04860.
  D-Glycerate <=> 2-Phospho-D-glycerate. D-Glycerate + ATP <=> 2-Phospho-D-glycerate + ADP (R08572, EC 2.7.1.165). Catalysed by glycerate 2-kinase: LF543_00350.
  2-Phospho-D-glycerate <=> Phosphoenolpyruvate. 2-Phospho-D-glycerate <=> Phosphoenolpyruvate + H2O (R00658, EC 4.2.1.11). Catalysed by enolase 1/2/3: eno (LF543_05135).
  (3S)-3-Hydroxyadipyl-CoA <=> 3-Oxoadipyl-CoA. (3S)-3-Hydroxyadipyl-CoA + NAD+ <=> 3-Oxoadipyl-CoA + NADH + H+ (R06941, EC 1.1.1.35). Catalysed by 3-hydroxyacyl-CoA dehydrogenase: LF543_05005.
  Formate + Tetrahydrofolate <=> 10-Formyltetrahydrofolate. Tetrahydrofolate + Formate + ATP <=> ADP + Orthophosphate + 10-Formyltetrahydrofolate (R00943, EC 6.3.4.3). Catalysed by formate--tetrahydrofolate ligase: LF543_03305.
  10-Formyltetrahydrofolate <=> 5,10-Methenyltetrahydrofolate. 5,10-Methenyltetrahydrofolate + H2O <=> 10-Formyltetrahydrofolate + H+ (R01655, EC 3.5.4.9). Catalysed by methylenetetrahydrofolate dehydrogenase (NADP+) / methenyltetrahydrofolate cyclohydrolase: LF543_03050.
  5,10-Methenyltetrahydrofolate <=> 5,10-Methylenetetrahydrofolate. 5,10-Methylenetetrahydrofolate + NADP+ <=> 5,10-Methenyltetrahydrofolate + NADPH (R01220, EC 1.5.1.5). Catalysed by methylenetetrahydrofolate dehydrogenase (NADP+) / methenyltetrahydrofolate cyclohydrolase: LF543_03050.
  L-Aspartate <=> 4-Phospho-L-aspartate. ATP + L-Aspartate <=> ADP + 4-Phospho-L-aspartate (R00480, EC 2.7.2.4). Catalysed by aspartate kinase: LF543_01715.
  4-Phospho-L-aspartate <=> L-Aspartate 4-semialdehyde. L-Aspartate 4-semialdehyde + Orthophosphate + NADP+ <=> 4-Phospho-L-aspartate + NADPH + H+ (R02291, EC 1.2.1.11). Catalysed by aspartate-semialdehyde dehydrogenase: LF543_01745.
  2-Dehydro-3-deoxy-D-gluconate <=> 2-Dehydro-3-deoxy-6-phospho-D-gluconate. ATP + 2-Dehydro-3-deoxy-D-gluconate <=> ADP + 2-Dehydro-3-deoxy-6-phospho-D-gluconate (R01541, EC 2.7.1.45). Catalysed by 2-dehydro-3-deoxygluconokinase: LF543_00660.
  Pyruvate <=> Phosphoenolpyruvate. ATP + Pyruvate <=> ADP + Phosphoenolpyruvate (R00200, EC 2.7.1.40). Catalysed by pyruvate kinase: pyk (LF543_03545).
  Succinate semialdehyde <=> Succinate. Succinate semialdehyde + NAD+ + H2O <=> Succinate + NADH + H+ (R00713, EC 1.2.1.16). Catalysed by succinate-semialdehyde dehydrogenase / glutarate-semialdehyde dehydrogenase: LF543_06610.
  Succinate semialdehyde <=> Succinate. Succinate semialdehyde + NADP+ + H2O <=> Succinate + NADPH + H+ (R00714, EC 1.2.1.16, 1.2.1.79). Catalysed by succinate-semialdehyde dehydrogenase / glutarate-semialdehyde dehydrogenase: LF543_06610.
  3-Phospho-D-glycerate <=> 3-Phosphonooxypyruvate. 3-Phospho-D-glycerate + NAD+ <=> 3-Phosphonooxypyruvate + NADH + H+ (R01513, EC 1.1.1.95). Catalysed by D-3-phosphoglycerate dehydrogenase / 2-oxoglutarate reductase: LF543_00665.
  D-Fructose 6-phosphate <=> D-Erythrose 4-phosphate. D-Fructose 6-phosphate + Orthophosphate <=> Acetyl phosphate + D-Erythrose 4-phosphate + H2O (R00761, EC 4.1.2.22). Catalysed by xylulose-5-phosphate/fructose-6-phosphate phosphoketolase: LF543_06235.
  D-Ribose 5-phosphate <=> 5-Phospho-alpha-D-ribose 1-diphosphate. ATP + D-Ribose 5-phosphate <=> AMP + 5-Phospho-alpha-D-ribose 1-diphosphate (R01049, EC 2.7.6.1). Catalysed by ribose-phosphate pyrophosphokinase: prs (LF543_04150), LF543_05770.
  Glutaconyl-1-CoA <=> Crotonoyl-CoA. Glutaconyl-1-CoA <=> Crotonoyl-CoA + CO2 (R03028, EC 1.3.8.6, 7.2.4.5). Catalysed by glutaconyl-CoA/methylmalonyl-CoA decarboxylase subunit gamma: LF543_01235.
  L-Serine <=> 5,10-Methylenetetrahydromethanopterin. L-Serine + 5,6,7,8-Tetrahydromethanopterin <=> 5,10-Methylenetetrahydromethanopterin + Glycine + H2O (R09099, EC 2.1.2.1). Catalysed by glycine hydroxymethyltransferase: LF543_04860.
  2-Phospho-D-glycerate <=> 3-Phospho-D-glycerate (R01518, EC 5.4.2.11). Catalysed by 2,3-bisphosphoglycerate-dependent phosphoglycerate mutase: LF543_05495, LF543_05880.
  alpha-D-Glucose 6-phosphate <=> beta-D-Fructose 6-phosphate (R02740, EC 5.3.1.9). Catalysed by glucose-6-phosphate isomerase: LF543_04945.
  D-Gluconic acid <=> 6-Phospho-D-gluconate. ATP + D-Gluconic acid <=> ADP + 6-Phospho-D-gluconate (R01737, EC 2.7.1.12). Catalysed by gluconokinase: gntK (LF543_02130).
  L-Aspartate 4-semialdehyde <=> (2S,4S)-4-Hydroxy-2,3,4,5-tetrahydrodipicolinate. L-Aspartate 4-semialdehyde + Pyruvate <=> (2S,4S)-4-Hydroxy-2,3,4,5-tetrahydrodipicolinate + H2O (R10147, EC 4.3.3.7). Catalysed by 4-hydroxy-tetrahydrodipicolinate synthase: dapA (LF543_01735).
  Ammonia <=> L-Glutamine. ATP + L-Glutamate + Ammonia <=> ADP + Orthophosphate + L-Glutamine (R00253, EC 6.3.1.2). Catalysed by glutamine synthetase: glnA (LF543_05580).
  3'-Phosphoadenylyl sulfate <=> Adenylyl sulfate. 3'-Phosphoadenylyl sulfate + H2O <=> Adenylyl sulfate + Orthophosphate (R00508, EC 3.1.3.7). Catalysed by bifunctional oligoribonuclease and PAP phosphatase NrnA: LF543_04630.
  Carbamoyl phosphate <=> Ammonia + CO2. ATP + Ammonia + HCO3- <=> ADP + Carbamoyl phosphate + H2O (R00150, EC 2.7.2.2). Catalysed by carbamate kinase: arcC (LF543_00155).
  D-Glucose 1-phosphate <=> UDP-glucose. UTP + D-Glucose 1-phosphate <=> Diphosphate + UDP-glucose (R00289, EC 2.7.7.9). Catalysed by UTP--glucose-1-phosphate uridylyltransferase: galU (LF543_05230).
  (R)-Lactate <=> Pyruvate. (R)-Lactate + NAD+ <=> Pyruvate + NADH + H+ (R00704, EC 1.1.1.28). Catalysed by D-lactate dehydrogenase: LF543_03870.
  Ethanol <=> Acetaldehyde. Ethanol + NAD+ <=> Acetaldehyde + NADH + H+ (R00754, EC 1.1.1.1). Catalysed by alcohol dehydrogenase: LF543_06685; acetaldehyde dehydrogenase / alcohol dehydrogenase: adhE; alcohol dehydrogenase, propanol-preferring: adhP (LF543_01110), LF543_02360.
  D-Fructose 1-phosphate <=> Glycerone phosphate. D-Fructose 1-phosphate <=> Glycerone phosphate + D-Glyceraldehyde (R02568, EC 4.1.2.13). Catalysed by fructose-bisphosphate aldolase, class II: fba.
  beta-D-Glucose <=> D-Glucono-1,5-lactone. beta-D-Glucose + NAD+ <=> D-Glucono-1,5-lactone + NADH + H+ (R01520, EC 1.1.1.47). Catalysed by glucose 1-dehydrogenase: LF543_00630.
  beta-D-Glucose <=> D-Glucono-1,5-lactone. beta-D-Glucose + NADP+ <=> D-Glucono-1,5-lactone + NADPH + H+ (R01521, EC 1.1.1.47). Catalysed by glucose 1-dehydrogenase: LF543_00630.
  beta-D-Glucose <=> beta-D-Glucose 6-phosphate. ATP + beta-D-Glucose <=> ADP + beta-D-Glucose 6-phosphate (R01600, EC 2.7.1.2). Catalysed by glucokinase: LF543_02990.
  alpha-D-Glucose <=> alpha-D-Glucose 6-phosphate. ATP + alpha-D-Glucose <=> ADP + alpha-D-Glucose 6-phosphate (R01786, EC 2.7.1.2). Catalysed by glucokinase: LF543_02990.
  D-Glucose 1-phosphate <=> alpha-D-Glucose 6-phosphate (R00959, EC 5.4.2.2). Catalysed by phosphoglucomutase: LF543_01040.
  Butanal <=> Butanoyl-CoA. Butanal + CoA + NAD+ <=> Butanoyl-CoA + NADH + H+ (R01172, EC 1.2.1.10). Catalysed by acetaldehyde dehydrogenase / alcohol dehydrogenase: adhE.
  Benzoyl phosphate <=> Benzoate. Benzoyl phosphate + H2O <=> Benzoate + Orthophosphate (R01421, EC 3.6.1.7). Catalysed by acylphosphatase: LF543_02915.
  L-Homoserine <=> O-Phospho-L-homoserine. ATP + L-Homoserine <=> ADP + O-Phospho-L-homoserine (R01771, EC 2.7.1.39). Catalysed by homoserine kinase: LF543_05525.
  (S)-Lactate <=> Pyruvate. (S)-Lactate + NAD+ <=> Pyruvate + NADH + H+ (R00703, EC 1.1.1.27). Catalysed by L-lactate dehydrogenase: LF543_05685, LF543_06790.
  (S)-Lactate <=> (S)-Malate. (S)-Malate <=> (S)-Lactate + CO2 (R11074, EC 4.1.1.101). Catalysed by malolactic enzyme: maeA (LF543_06275).
  N-Succinyl-LL-2,6-diaminoheptanedioate <=> LL-2,6-Diaminoheptanedioate. N-Succinyl-LL-2,6-diaminoheptanedioate + H2O <=> Succinate + LL-2,6-Diaminoheptanedioate (R02734, EC 3.5.1.18). Catalysed by succinyl-diaminopimelate desuccinylase: LF543_00745, LF543_01325.
  LL-2,6-Diaminoheptanedioate <=> meso-2,6-Diaminoheptanedioate (R02735, EC 5.1.1.7). Catalysed by diaminopimelate epimerase: LF543_01710.
  meso-2,6-Diaminoheptanedioate <=> L-Lysine. meso-2,6-Diaminoheptanedioate <=> L-Lysine + CO2 (R00451, EC 4.1.1.20). Catalysed by diaminopimelate decarboxylase: lysA (LF543_01720).
  2-Carboxy-2,5-dihydro-5-oxofuran-2-acetate <=> 2-Oxo-2,3-dihydrofuran-5-acetate. 2-Carboxy-2,5-dihydro-5-oxofuran-2-acetate <=> 2-Oxo-2,3-dihydrofuran-5-acetate + CO2 (R03470, EC 4.1.1.44). Catalysed by 4-carboxymuconolactone decarboxylase: LF543_06740.
  3-Hydroxy-5-methylhex-4-enoyl-CoA <=> 5-Methyl-3-oxo-4-hexenoyl-CoA. 3-Hydroxy-5-methylhex-4-enoyl-CoA + NAD+ <=> 5-Methyl-3-oxo-4-hexenoyl-CoA + NADH + H+ (R08094, EC 1.1.1.35). Catalysed by 3-hydroxyacyl-CoA dehydrogenase: LF543_05005.
  2,3,4,5-Tetrahydrodipicolinate <=> (2S,4S)-4-Hydroxy-2,3,4,5-tetrahydrodipicolinate. 2,3,4,5-Tetrahydrodipicolinate + NAD+ + H2O <=> (2S,4S)-4-Hydroxy-2,3,4,5-tetrahydrodipicolinate + NADH + H+ (R04198, EC 1.17.1.8). Catalysed by 4-hydroxy-tetrahydrodipicolinate reductase: LF543_01740.
  2,3,4,5-Tetrahydrodipicolinate <=> (2S,4S)-4-Hydroxy-2,3,4,5-tetrahydrodipicolinate. 2,3,4,5-Tetrahydrodipicolinate + NADP+ + H2O <=> (2S,4S)-4-Hydroxy-2,3,4,5-tetrahydrodipicolinate + NADPH + H+ (R04199, EC 1.17.1.8). Catalysed by 4-hydroxy-tetrahydrodipicolinate reductase: LF543_01740.
  trans-3-Chloro-2-propene-1-ol <=> trans-3-Chloroallyl aldehyde. trans-3-Chloro-2-propene-1-ol + NAD+ <=> trans-3-Chloroallyl aldehyde + NADH + H+ (R05233, EC 1.1.1.1). Catalysed by alcohol dehydrogenase: LF543_06685; acetaldehyde dehydrogenase / alcohol dehydrogenase: adhE; alcohol dehydrogenase, propanol-preferring: adhP, LF543_02360.
  cis-3-Chloro-2-propene-1-ol <=> cis-3-Chloroallyl aldehyde. cis-3-Chloro-2-propene-1-ol + NAD+ <=> cis-3-Chloroallyl aldehyde + NADH + H+ (R05234, EC 1.1.1.1). Catalysed by alcohol dehydrogenase: LF543_06685; acetaldehyde dehydrogenase / alcohol dehydrogenase: adhE; alcohol dehydrogenase, propanol-preferring: adhP, LF543_02360.
  1-Hydroxymethylnaphthalene <=> 1-Naphthaldehyde. 1-Hydroxymethylnaphthalene + NAD+ <=> 1-Naphthaldehyde + NADH + H+ (R06917, EC 1.1.1.1). Catalysed by alcohol dehydrogenase: LF543_06685; acetaldehyde dehydrogenase / alcohol dehydrogenase: adhE; alcohol dehydrogenase, propanol-preferring: adhP, LF543_02360.
  (2-Naphthyl)methanol <=> 2-Naphthaldehyde. (2-Naphthyl)methanol + NAD+ <=> 2-Naphthaldehyde + NADH + H+ (R06927, EC 1.1.1.1). Catalysed by alcohol dehydrogenase: LF543_06685; acetaldehyde dehydrogenase / alcohol dehydrogenase: adhE; alcohol dehydrogenase, propanol-preferring: adhP, LF543_02360.

Modules complete in this genome:
  Pentose phosphate pathway, oxidative phase, glucose-6P => ribulose-5P (M00006)
  Phosphate acetyltransferase-acetate kinase pathway, acetyl-CoA => acetate (M00579)
